A KEGG organism pathway
Organism: Corynebacterium diphtheriae NCTC 13129 (Prokaryotes > Bacteria > Actinomycetota > Corynebacterium)
Genes are placed on KEGG's reference pathway by orthology. The organism may not use every step.

Reaction sequence 1
1. D-Glyceraldehyde 3-phosphate + Pyruvate <=> 1-Deoxy-D-xylulose 5-phosphate. Pyruvate + D-Glyceraldehyde 3-phosphate <=> 1-Deoxy-D-xylulose 5-phosphate + CO2 (R05636, EC 2.2.1.7). Catalysed by 1-deoxy-D-xylulose-5-phosphate synthase: dxs (DIP1397).
2. 1-Deoxy-D-xylulose 5-phosphate => 2-C-Methyl-D-erythritol 4-phosphate. 2-C-Methyl-D-erythritol 4-phosphate + NADP+ <=> 1-Deoxy-D-xylulose 5-phosphate + NADPH + H+ (R05688, EC 1.1.1.267). Catalysed by 1-deoxy-D-xylulose-5-phosphate reductoisomerase: dxr (DIP1500).
3. 2-C-Methyl-D-erythritol 4-phosphate => 4-(Cytidine 5'-diphospho)-2-C-methyl-D-erythritol. 2-C-Methyl-D-erythritol 4-phosphate + CTP <=> 4-(Cytidine 5'-diphospho)-2-C-methyl-D-erythritol + Diphosphate (R05633, EC 2.7.7.60). Catalysed by 2-C-methyl-D-erythritol 4-phosphate cytidylyltransferase: DIP1973.
4. 4-(Cytidine 5'-diphospho)-2-C-methyl-D-erythritol => 2-Phospho-4-(cytidine 5'-diphospho)-2-C-methyl-D-erythritol. 4-(Cytidine 5'-diphospho)-2-C-methyl-D-erythritol + ATP <=> 2-Phospho-4-(cytidine 5'-diphospho)-2-C-methyl-D-erythritol + ADP (R05634, EC 2.7.1.148). Catalysed by 4-diphosphocytidyl-2-C-methyl-D-erythritol kinase: DIP0876.
5. 2-Phospho-4-(cytidine 5'-diphospho)-2-C-methyl-D-erythritol => 2-C-Methyl-D-erythritol 2,4-cyclodiphosphate. 2-Phospho-4-(cytidine 5'-diphospho)-2-C-methyl-D-erythritol <=> 2-C-Methyl-D-erythritol 2,4-cyclodiphosphate + CMP (R05637, EC 4.6.1.12). Catalysed by 2-C-methyl-D-erythritol 2,4-cyclodiphosphate synthase: DIP1972.
6. 2-C-Methyl-D-erythritol 2,4-cyclodiphosphate => 1-Hydroxy-2-methyl-2-butenyl 4-diphosphate. 2-C-Methyl-D-erythritol 2,4-cyclodiphosphate + 2 Reduced ferredoxin <=> 1-Hydroxy-2-methyl-2-butenyl 4-diphosphate + H2O + 2 Oxidized ferredoxin (R08689, EC 1.17.7.1). Catalysed by (E)-4-hydroxy-3-methylbut-2-enyl-diphosphate synthase: gcpE (DIP1498). Alternatively: 1-Hydroxy-2-methyl-2-butenyl 4-diphosphate + H2O + Oxidized flavodoxin <=> 2-C-Methyl-D-erythritol 2,4-cyclodiphosphate + Reduced flavodoxin (R10859, EC 1.17.7.3). Catalysed by (E)-4-hydroxy-3-methylbut-2-enyl-diphosphate synthase: gcpE.
7. 1-Hydroxy-2-methyl-2-butenyl 4-diphosphate => Isopentenyl diphosphate. 1-Hydroxy-2-methyl-2-butenyl 4-diphosphate + 2 Reduced ferredoxin + 2 H+ <=> Isopentenyl diphosphate + 2 Oxidized ferredoxin + H2O (R05884, EC 1.17.7.4). Catalysed by 4-hydroxy-3-methylbut-2-en-1-yl diphosphate reductase: lytB (DIP0943).
8. Isopentenyl diphosphate <=> Dimethylallyl diphosphate (R01123, EC 5.3.3.2). Catalysed by isopentenyl-diphosphate Delta-isomerase: idi (DIP1730).

Reaction sequence 2
1. Dimethylallyl diphosphate + Isopentenyl diphosphate => Geranyl diphosphate. Dimethylallyl diphosphate + Isopentenyl diphosphate <=> Diphosphate + Geranyl diphosphate (R01658, EC 2.5.1.1). Catalysed by geranylgeranyl diphosphate synthase, type I: DIP1612.
2. Geranyl diphosphate + Isopentenyl diphosphate => trans,trans-Farnesyl diphosphate. Geranyl diphosphate + Isopentenyl diphosphate <=> Diphosphate + trans,trans-Farnesyl diphosphate (R02003, EC 2.5.1.10). Catalysed by geranylgeranyl diphosphate synthase, type I: DIP1612.
3. trans,trans-Farnesyl diphosphate + Isopentenyl diphosphate => Geranylgeranyl diphosphate. trans,trans-Farnesyl diphosphate + Isopentenyl diphosphate <=> Diphosphate + Geranylgeranyl diphosphate (R02061, EC 2.5.1.29). Catalysed by geranylgeranyl diphosphate synthase, type I: DIP1612.

Further reactions
  Geranyl diphosphate + Isopentenyl diphosphate => 2-cis,6-trans-Farnesyl diphosphate. Geranyl diphosphate + Isopentenyl diphosphate <=> 2-cis,6-trans-Farnesyl diphosphate + Diphosphate (R08528, EC 2.5.1.68). Catalysed by short-chain Z-isoprenyl diphosphate synthase: DIP0929.
  1-Hydroxy-2-methyl-2-butenyl 4-diphosphate => Dimethylallyl diphosphate. Dimethylallyl diphosphate + 2 Oxidized ferredoxin + H2O <=> 1-Hydroxy-2-methyl-2-butenyl 4-diphosphate + 2 Reduced ferredoxin + 2 H+ (R08210, EC 1.17.7.4). Catalysed by 4-hydroxy-3-methylbut-2-en-1-yl diphosphate reductase: lytB.
  trans,trans-Farnesyl diphosphate => di-trans,poly-cis-Undecaprenyl diphosphate. trans,trans-Farnesyl diphosphate + 8 Isopentenyl diphosphate <=> di-trans,poly-cis-Undecaprenyl diphosphate + 8 Diphosphate (R06447, EC 2.5.1.31). Catalysed by undecaprenyl diphosphate synthase: DIP1712.

Name of this pathway: Terpenoid backbone biosynthesis - Corynebacterium diphtheriae NCTC 13129
KEGG pathway cdi00900
Class: Metabolism > Metabolism of terpenoids and polyketides

Modules complete in this genome
  C10-C20 isoprenoid biosynthesis, bacteria (M00364)
  C10-C20 isoprenoid biosynthesis, archaea (M00365)
  C5 isoprenoid biosynthesis, non-mevalonate pathway (M00096)
